bsubtilis (hollowjellyfish0405/GEM-Analysis-gapseq-AlphaGEM-Zebrafish): adenosylcobinamide-GDP salvage from cobinamide I
Organism: an organism or community that the file does not name
4 reactions and 1 gene.

1. ATP:cob(I)yrinic acid-a,c-diamide Cobeta-adenosyltransferase (rxn03535_c0), EC 2.5.1.17
   ATP + Cob(I)yrinate diamide <=> Triphosphate + Adenosyl cobyrinate diamide  (cytosol)
   Genes: sp_O34899_O34899

2. ATP:cobinamide Cobeta-adenosyltransferase (rxn05029_c0), EC 2.5.1.17
   ATP + Cobinamide <=> Triphosphate + Adenosyl cobinamide  (cytosol)
   Genes: sp_O34899_O34899

3. ATP:cob(I)alamin Co-beta-adenosyltransferase (rxn08194_c0), EC 2.5.1.17
   ATP + Cbl <=> Triphosphate + Calomide  (cytosol)
   Genes: sp_O34899_O34899

4. cob(I)alamin adenosyltransferase (rxn10091_c0), EC 2.5.1.17
   H2O + ATP + Cbl => PPi + Phosphate + H+ + Calomide  (cytosol)
   Genes: sp_O34899_O34899